378_genome (pavan-kumar-s/community_modelling): NAD salvage pathway V (PNC V cycle)
Organism: an organism or community that the file does not name
7 reactions and 3 genes.

- ATP + Nicotinamide ribonucleotide ⇌ NAD + PPi in the cytosol. ATP:nicotinamide-nucleotide adenylyltransferase (EC 2.7.7.18), encoded by NODE_3_76854_77417.
- H2O + Nicotinamide → NH3 + Niacin in the cytosol. Nicotinamide amidohydrolase (EC 3.5.1.19), no gene assigned.
- PRPP + Niacin → PPi + Nicotinate ribonucleotide in the cytosol. Nicotinate D-ribonucleotide:diphosphate phosphoribosyltransferase (EC 6.3.4.21, 2.4.2.11), encoded by NODE_1_496056_494191.
- ATP + Nicotinate ribonucleotide ⇌ PPi + Deamido-NAD in the cytosol. ATP:nicotinamide-nucleotide adenylyltransferase (EC 2.7.7.18), encoded by NODE_3_76854_77417.
- ATP + NH3 + Deamido-NAD → 2 H+ + NAD + AMP + PPi in the cytosol. deamido-NAD+:ammonia ligase (AMP-forming) (EC 6.3.5.1), encoded by NODE_4_184519_182612.
- H2O + ATP + L-Glutamine + Deamido-NAD → 2 H+ + NAD + L-Glutamate + AMP + PPi in the cytosol. Deamido-NAD+:L-glutamine amido-ligase (AMP-forming) (EC 6.3.5.1), encoded by NODE_4_184519_182612.
- H2O + ATP + PRPP + Niacin → H+ + ADP + Phosphate + PPi + Nicotinate ribonucleotide in the cytosol. nicotinic acid mononucleotide pyrophosphorylase (EC 6.3.4.21, 2.4.2.11), encoded by NODE_1_496056_494191.

Genes: NODE_3_76854_77417, NODE_4_184519_182612, NODE_1_496056_494191